Reactions with no subsystem in Acetobacterium woodii (strain ATCC 29683 / DSM 1030 / JCM 2381 / KCTC 1655) (part 4 of 4)
Subsystem of Path2Models BMID000000140582, a genome-scale metabolic model of Acetobacterium woodii (strain ATCC 29683 / DSM 1030 / JCM 2381 / KCTC 1655). It holds 573 reactions and 449 genes.

413. MNXR62612_i
   Thiamine diphosphate + a [pyruvate dehydrogenase E2 protein] N6-S-acetyldihydrolipoyl-L-lysine ⇌ a [pyruvate dehydrogenase E2 protein] N6-lipoyl-L-lysine + 2-Hydroxyethyl-ThPP  (intracellular)
   Genes: MetaCyc_GI4Q_1249_MONOMER or MetaCyc_GI4Q_1250_MONOMER or MetaCyc_GI4Q_2340_MONOMER or MetaCyc_GI4Q_2341_MONOMER or MetaCyc_GI4Q_2959_MONOMER or MetaCyc_GI4Q_2960_MONOMER

414. 2-Acetolactate pyruvate-lyase (carboxylating) (MNXR56370_i), EC 2.2.1.6
   pyruvate + 2-Hydroxyethyl-ThPP ⇌ H(+) + 2-acetyllactate + Thiamine diphosphate  (intracellular)
   Genes: Awo_c14000 or Awo_c21440 or Awo_c21450

415. MNXR62640_i, EC 2.5.1.3
   2 H(+) + 2-Methyl-4-amino-5-hydroxymethylpyrimidine diphosphate + 2-(2-carboxy-4-methylthiazol-5-yl)ethyl phosphate ⇌ diphosphate(3-) + CO(2) + thiamine(1+) monophosphate(2-)  (intracellular)
   Genes: MetaCyc_GI4Q_53_MONOMER or MetaCyc_GI4Q_512_MONOMER

416. MNXR64146_i, EC 6.2.1.-
   diphosphate(3-) + AMP + a (R)-2-hydroxy straight chain 2,3,4-saturated fatty acyl CoA ⇌ CoA + ATP + a (R)-2-hydroxy straight chain 2,3,4-saturated fatty acid  (intracellular)

417. MNXR62383_i, EC 2.5.1.-
   Geranylgeranyl diphosphate + 3 Isopentenyl diphosphate ⇌ 3 diphosphate(3-) + all-trans-Heptaprenyl diphosphate  (intracellular)
   Genes: MetaCyc_GI4Q_2419_MONOMER

418. MNXR62071_i, EC 2.7.7.19
   ATP + messenger RNA ⇌ diphosphate(3-) + messenger RNA  (intracellular)
   Genes: MetaCyc_GI4Q_608_MONOMER

419. MNXR14612_i, EC 2.7.7.48, 2.7.7.6
   diphosphate(3-) + RNA ⇌ RNA + ribonucleoside triphosphate  (intracellular)
   Genes: MetaCyc_GI4Q_908_MONOMER or MetaCyc_GI4Q_2834_MONOMER

420. MNXR61660_i, EC 3.1.27.1, 3.1.27.5
   RNA + H2O ⇌ a 3' phosphooligonucleotide + nucleoside 3'-phosphate  (intracellular)
   Genes: MetaCyc_GI4Q_986_MONOMER

421. Nucleoside-2',3'-cyclic-phosphate 3'-nucleotidohydrolase (MNXR56468_i), EC 3.1.4.16
   H2O + a nucleoside 2',3'-cyclic phosphate ⇌ H(+) + nucleoside 3'-phosphate  (intracellular)
   Genes: MetaCyc_GI4Q_1955_MONOMER

422. MNXR17217_i, EC 2.7.7.56, 2.7.7.8
   RNA + ribonucleoside diphosphate ⇌ RNA + phosphate  (intracellular)
   Genes: MetaCyc_GI4Q_301_MONOMER

423. NTP phosphohydrolase (MNXR6657_i), EC 3.6.1.15, 3.6.4.13
   H2O + ribonucleoside triphosphate ⇌ 2 H(+) + ribonucleoside diphosphate + phosphate  (intracellular)
   Genes: MetaCyc_GI4Q_302_MONOMER or MetaCyc_GI4Q_1467_MONOMER

424. MNXR62752_i, EC 2.3.1.200
   a [lipoyl-carrier protein] N6-lipoyl-L-lysine + glycine cleavage system lipoyl carrier ⇌ a [glycine-cleavage complex H protein] N6-lipoyl-L-lysine + lipoylprotein  (intracellular)

425. MNXR62758_i, EC 2.7.7.63
   AMP + a [glycine-cleavage complex H protein] N6-lipoyl-L-lysine ⇌ an apo glycine-cleavage complex H protein + lipoyl-AMP(1-)  (intracellular)
   Genes: MetaCyc_GI4Q_1253_MONOMER or MetaCyc_GI4Q_1367_MONOMER or MetaCyc_GI4Q_2337_MONOMER

426. MNXR63595_i, EC 2.7.7.63
   AMP + a [lipoyl-carrier protein] N6-lipoyl-L-lysine ⇌ lipoyl-AMP(1-) + lipoylprotein  (intracellular)
   Genes: MetaCyc_GI4Q_1253_MONOMER or MetaCyc_GI4Q_1367_MONOMER or MetaCyc_GI4Q_2337_MONOMER

427. MNXR24364_i
   H2O + an oxidized flavodoxin + dUTP(3-) ⇌ UTP (3-) + a reduced flavodoxin  (intracellular)

428. MNXR14429_i, EC 3.1.3.2, 3.6.1.29, 3.6.1.5
   H(+) + 2 H(+) + UMP(2-) + 2 phosphate ⇌ UTP (3-) + 2 H2O  (intracellular)

429. MNXR20661_i, EC 4.2.1.28
   H2O + propanal ⇌ (S)-propane-1,2-diol  (intracellular)
   Genes: MetaCyc_GI4Q_2585_MONOMER or MetaCyc_GI4Q_2587_MONOMER

430. MNXR63522_i
   2 H2O + dichlorocarbene ⇌ 3 H(+) + formate + 2 Cl(-)  (intracellular)

431. Formyl-L-methionyl peptide amidohydrolase (MNXR7342_i), EC 3.5.1.88
   H2O + formyl-L-methionyl peptide ⇌ H(+) + formate + methionyl peptide  (intracellular)
   Genes: MetaCyc_GI4Q_2160_MONOMER

432. GTP 7,8-8,9-dihydrolase (MNXR2834_i), EC 3.5.4.16
   H2O + GTP ⇌ H(+) + formate + 7,8-dihydroneopterin 3'-triphosphate(4-)  (intracellular)
   Genes: MetaCyc_GI4Q_1092_MONOMER

433. glycinamide ribonucleotide transformylase (MNXR2552_i), EC 2.1.2.-
   H(+) + N(2)-formyl-N(1)-(5-phospho-D-ribosyl)glycinamide(2-) + ADP + phosphate ⇌ ATP + formate + N(1)-(5-phospho-D-ribosyl)glycinamide(1-)  (intracellular)
   Genes: MetaCyc_GI4Q_1636_MONOMER

434. MNXR444_i, EC 4.2.1.3
   H2O + cis-aconitate(3-) ⇌ D-threo-isocitrate(3-)  (intracellular)
   Genes: MetaCyc_GI4Q_354_MONOMER

435. RXN-14047
   citrate ⇌ D-threo-isocitrate(3-)  (intracellular)
   Genes: MetaCyc_GI4Q_354_MONOMER

436. MNXR37479_i
   intracellular S0 + holo-[acyl-carrier protein] ⇌ a perthiol + intracellular S0  (intracellular)

437. MNXR37480_i
   a DsrEFH complex + a perthiol ⇌ [DsrEFH complex] persulfide + holo-[acyl-carrier protein]  (intracellular)

438. MNXR21810_i
   a DsrEFH complex + [DsrC] persulfide ⇌ [DsrEFH complex] persulfide + a DsrC sulfur carrier protein  (intracellular)

439. MNXR21792_i
   a DsrC protein with an intramolecular disulfide bond ⇌ a DsrC sulfur carrier protein  (intracellular)

440. MNXR21790_i, EC 1.8.99.1
   3 H2O + [DsrC] persulfide ⇌ HSO(3)(-) + a DsrC sulfur carrier protein  (intracellular)
   Genes: MetaCyc_GI4Q_1015_MONOMER

441. MNXR21811_i, EC 1.8.99.1
   3 H2O + [DsrC] persulfide ⇌ HSO(3)(-) + a DsrC protein with an intramolecular disulfide bond  (intracellular)
   Genes: MetaCyc_GI4Q_1015_MONOMER

442. MNXR37478_i
   a DsrC protein with an intramolecular disulfide bond + hydrogen sulfide ⇌ [DsrC] persulfide  (intracellular)

443. MNXR23192_i
   H(+) + HSO(3)(-) ⇌ HSO(3)(-)  (intracellular)

444. MNXR62017_i, EC 2.3.1.39
   H(+) + holo-[acyl-carrier protein] + malonyl-CoA ⇌ CoA + a malonyl-[acp]  (intracellular)
   Genes: MetaCyc_GI4Q_1916_MONOMER

445. MNXR38007_i, EC 2.3.1.51
   1-palmitoyl-sn-glycerol 3-phosphate + a palmitoyl-[acp] ⇌ dipalmitoyl phosphatidate + holo-[acyl-carrier protein]  (intracellular)

446. MNXR23095_i
   glutathione + intracellular S0 ⇌ S-sulfanylglutathionate(1-)  (intracellular)

447. MNXR37333_i
   2 H(+) + 2 S-sulfanylglutathionate(1-) ⇌ bisorganyltrisulfane + hydrogen sulfide  (intracellular)

448. MNXR63001_i
   L-glutamate + N-acetylglutaminylglutamine amide ⇌ L-glutamine zwitterion + N-acetylglutaminylglutamine  (intracellular)
   Genes: MetaCyc_GI4Q_523_MONOMER or MetaCyc_GI4Q_678_MONOMER or MetaCyc_GI4Q_717_MONOMER

449. MNXR22557_i
   pyruvate + hydroxylamine ⇌ H2O + pyruvate oxime  (intracellular)

450. MNXR49244_i, EC 1.1.5.-
   pyruvate + an electron-transfer-related quinol ⇌ an electron-transfer-related quinone + (R)-lactate  (intracellular)

451. MNXR64187_i, EC 6.2.1.5
   ADP + phosphate + succinyl-CoA ⇌ CoA + succinate(2-) + ATP  (intracellular)

452. MNXR21031_i
   (5-hydroxyindol-3-yl)acetaldehyde + L-cysteine zwitterion ⇌ 5-hydroxyindole thiazolidine carboxylate + H2O  (intracellular)

453. MNXR61980_i, EC 2.3.1.46
   CoA + O-succinyl-L-homoserinate(1-) ⇌ L-homoserine zwitterion + succinyl-CoA  (intracellular)
   Genes: MetaCyc_GI4Q_597_MONOMER

454. O3-Acetyl-L-serine acetate-lyase (adding hydrogen sulfide) (MNXR15376_i), EC 2.5.1.47
   2 H(+) + acetate + L-selenocysteine zwitterion ⇌ H(+) + O-acetyl-L-serine zwitterion + hydrogen selenide  (intracellular)
   Genes: MetaCyc_GI4Q_93_MONOMER or MetaCyc_GI4Q_598_MONOMER or MetaCyc_GI4Q_1812_MONOMER or MetaCyc_GI4Q_2659_MONOMER

455. citrate hydroxymutase (MNXR30608_i), EC 4.2.1.3
   isocitrate(3-) ⇌ citrate  (intracellular)
   Genes: Awo_c03540

456. 3-isopropylmalate dehydratase (MNXR6217_i), EC 4.2.1.33
   (2S)-2-isopropylmalate(2-) ⇌ (2R,3S)-3-isopropylmalate(2-)  (intracellular)
   Genes: Awo_c02850 or Awo_c13960 or Awo_c02860 or Awo_c13970 or MetaCyc_GI4Q_285_MONOMER or MetaCyc_GI4Q_286_MONOMER or MetaCyc_GI4Q_1394_MONOMER or MetaCyc_GI4Q_1395_MONOMER

457. MNXR20792_i
   (S)-4,5-dihydroxypentane-2,3-dione ⇌ (2S,4S)-2-methyl-2,4-dihydroxydihydrofuran-3-one  (intracellular)

458. MNXR20794_i
   H2O + (2S,4S)-2-methyl-2,4-dihydroxydihydrofuran-3-one ⇌ (2S,4S)-2-methyl-2,3,3,4-tetrahydroxytetrahydrofuran  (intracellular)

459. RXN-14026
   CMP + H2O ⇌ cytidine + phosphate  (intracellular)
   Genes: MetaCyc_GI4Q_182_MONOMER

460. MNXR63002_i
   2-Hydroxy-2,4-pentadienoate ⇌ (3Z)-2-oxopent-3-enoate  (intracellular)

461. MNXR37313_i
   beta-D-glucose 1-phosphate(2-) ⇌ alpha-D-glucose 1-phosphate(2-)  (intracellular)

462. D-Glucose-1-phosphate phosphohydrolase (MNXR33042_i), EC 3.1.3.10
   H2O + alpha-D-glucose 1-phosphate(2-) ⇌ D-glucopyranose + phosphate  (intracellular)

463. MNXR62592_i, EC 2.4.1.25
   alpha-maltotriose + glucan ⇌ D-glucopyranose + glucan  (intracellular)
   Genes: MetaCyc_GI4Q_2263_MONOMER

464. 1,4-alpha-D-Glucan:orthophosphate alpha-D-glucosyltransferase (MNXR59286_i), EC 2.4.1.1
   linear maltodextrin + phosphate ⇌ linear maltodextrin + alpha-D-glucose 1-phosphate(2-)  (intracellular)
   Genes: MetaCyc_GI4Q_345_MONOMER or MetaCyc_GI4Q_350_MONOMER or MetaCyc_GI4Q_2525_MONOMER

465. MNXR62566_i, EC 2.4.1.25
   linear maltodextrin + alpha-D-glucose ⇌ linear maltodextrin + beta-maltose  (intracellular)
   Genes: MetaCyc_GI4Q_2263_MONOMER

466. MNXR39733_i
   beta-D-glucose + alpha-maltoheptaose ⇌ alpha-maltohexaose + beta-maltose  (intracellular)
   Genes: MetaCyc_GI4Q_2263_MONOMER

467. MNXR39730_i, EC 2.4.1.25
   beta-D-glucose + alpha-maltotetraose ⇌ alpha-maltotriose + beta-maltose  (intracellular)
   Genes: MetaCyc_GI4Q_2263_MONOMER

468. MNXR39720_i, EC 3.2.1.20
   H2O + alpha-maltotriose ⇌ beta-maltose + alpha-D-glucose  (intracellular)
   Genes: MetaCyc_GI4Q_346_MONOMER

469. MNXR22483_i, EC 2.4.1.25
   a long-linear glucan + alpha-D-glucose ⇌ a short glucan  (intracellular)
   Genes: MetaCyc_GI4Q_2263_MONOMER

470. MNXR14470_i, EC 3.2.1.-, 3.2.1.20, 3.2.1.3
   H2O + nigerose ⇌ 2 alpha-D-glucose  (intracellular)
   Genes: MetaCyc_GI4Q_1640_MONOMER

471. MNXR63885_i, EC 2.4.1.1
   phosphate + alpha-D-glucose ⇌ alpha-D-glucose 1-phosphate(2-) + alpha-D-glucose  (intracellular)
   Genes: MetaCyc_GI4Q_345_MONOMER or MetaCyc_GI4Q_350_MONOMER or MetaCyc_GI4Q_2525_MONOMER

472. MNXR63373_i, EC 2.4.1.18
   alpha-D-glucose ⇌ starch  (intracellular)
   Genes: MetaCyc_GI4Q_351_MONOMER

473. MNXR61970_i, EC 2.4.1.18
   alpha-D-glucose ⇌ glycogen  (intracellular)
   Genes: MetaCyc_GI4Q_351_MONOMER

474. MNXR37145_i, EC 2.4.1.1
   alpha-maltotetraose + alpha-D-glucose 1-phosphate(2-) ⇌ glycogen + phosphate  (intracellular)
   Genes: MetaCyc_GI4Q_345_MONOMER or MetaCyc_GI4Q_350_MONOMER or MetaCyc_GI4Q_2525_MONOMER

475. MNXR61973_i, EC 2.4.1.1
   limit dextrin + alpha-D-glucose 1-phosphate(2-) ⇌ glycogen + phosphate  (intracellular)
   Genes: MetaCyc_GI4Q_345_MONOMER or MetaCyc_GI4Q_350_MONOMER or MetaCyc_GI4Q_2525_MONOMER

476. MNXR22897_i, EC 2.4.1.18
   glycogen ⇌ a glucosylated glycogenin  (intracellular)
   Genes: MetaCyc_GI4Q_351_MONOMER

477. MNXR63367_i, EC 2.4.1.11
   a glucosylated glycogenin + UDP ⇌ a glucosylated glycogenin + UDP-D-glucose(2-)  (intracellular)
   Genes: MetaCyc_GI4Q_347_MONOMER

478. MNXR64185_i, EC 2.4.1.173
   H(+) + an O-glucosylsterol + UDP ⇌ UDP-D-glucose(2-) + sterol  (intracellular)
   Genes: MetaCyc_GI4Q_1288_MONOMER

479. MNXR62551_i, EC 2.4.1.173
   H(+) + UDP + cholesteryl beta-D-glucoside ⇌ cholesterol + UDP-D-glucose(2-)  (intracellular)
   Genes: MetaCyc_GI4Q_1288_MONOMER

480. MNXR62552_i, EC 2.4.1.173
   H(+) + 3-O-β-D-glucosyl-β-sitosterol + UDP ⇌ sitosterol + UDP-D-glucose(2-)  (intracellular)
   Genes: MetaCyc_GI4Q_1288_MONOMER

481. MNXR62550_i, EC 2.4.1.173
   H(+) + 3-O-β-D-glucosyl-brassicasterol + UDP ⇌ brassicasterol + UDP-D-glucose(2-)  (intracellular)
   Genes: MetaCyc_GI4Q_1288_MONOMER

482. MNXR58176_i, EC 2.4.1.173
   H(+) + stigmasterol 3-O-β-D-glucoside + UDP ⇌ UDP-D-glucose(2-) + phytosterol  (intracellular)
   Genes: MetaCyc_GI4Q_1288_MONOMER

483. MNXR62549_i, EC 2.4.1.173
   H(+) + UDP + solasodine 3-O-β-D-glucopyranoside ⇌ UDP-D-glucose(2-) + solasodine  (intracellular)

484. MNXR61542_i, EC 2.4.1.157
   H(+) + a 3-D-glucosyl-1,2-diacylglycerol + UDP ⇌ UDP-D-glucose(2-) + 1,2-diacyl-sn-glycerol  (intracellular)
   Genes: MetaCyc_GI4Q_1680_MONOMER

485. MNXR61972_i, EC 2.4.1.21
   ADP + alpha-D-glucose ⇌ ADP-D-glucose + alpha-D-glucose  (intracellular)
   Genes: MetaCyc_GI4Q_347_MONOMER

486. MNXR39737_i, EC 2.4.1.1
   alpha-maltotriose + alpha-D-glucose 1-phosphate(2-) ⇌ alpha-maltotetraose + phosphate  (intracellular)
   Genes: MetaCyc_GI4Q_345_MONOMER or MetaCyc_GI4Q_350_MONOMER or MetaCyc_GI4Q_2525_MONOMER

487. MNXR63884_i, EC 3.2.1.33
   H2O + limit dextrin ⇌ alpha-maltotetraose + a debranched limit dextrin  (intracellular)

488. MNXR19762_i, EC 3.2.1.33
   beta-D-glucose + a debranched limit dextrin ⇌ a limit dextrin with short branches + H2O  (intracellular)

489. MNXR63669_i, EC 2.4.1.25
   limit dextrin ⇌ a limit dextrin with short branches  (intracellular)
   Genes: MetaCyc_GI4Q_2263_MONOMER

490. MNXR37839_i, EC 2.4.1.1
   alpha-D-glucose 1-phosphate(2-) ⇌ a debranched limit dextrin + phosphate  (intracellular)
   Genes: MetaCyc_GI4Q_345_MONOMER or MetaCyc_GI4Q_350_MONOMER or MetaCyc_GI4Q_2525_MONOMER

491. MNXR37560_i, EC 2.4.1.1
   a linear malto-oligosaccharide + phosphate ⇌ a linear malto-oligosaccharide + alpha-D-glucose 1-phosphate(2-)  (intracellular)
   Genes: MetaCyc_GI4Q_345_MONOMER or MetaCyc_GI4Q_350_MONOMER or MetaCyc_GI4Q_2525_MONOMER

492. MNXR37629_i, EC 2.4.1.1
   a long-linear glucan + phosphate ⇌ a long-linear glucan + alpha-D-glucose 1-phosphate(2-)  (intracellular)
   Genes: MetaCyc_GI4Q_345_MONOMER or MetaCyc_GI4Q_350_MONOMER or MetaCyc_GI4Q_2525_MONOMER

493. MNXR49336_i, EC 5.2.1.8
   peptidylproline (ω = 180) ⇌ peptidylproline (ω = 0)  (intracellular)
   Genes: MetaCyc_GI4Q_1906_MONOMER or MetaCyc_GI4Q_2188_MONOMER or MetaCyc_GI4Q_2995_MONOMER

494. MNXR2316_i, EC 6.3.3.2
   (6R)-5,10-methenyltetrahydrofolate + ADP + phosphate ⇌ (6S)-5-formyltetrahydrofolate(2-) + ATP  (intracellular)
   Genes: MetaCyc_GI4Q_2975_MONOMER

495. ATP:D-hexose 6-phosphotransferase (MNXR11794_i), EC 2.7.1.1
   H(+) + D-hexose 6-phosphate + ADP ⇌ D-hexose + ATP  (intracellular)
   Genes: MetaCyc_GI4Q_2281_MONOMER

496. MNXR20334_i
   CoA + an apo aryl-carrier protein + APO-ENTB ⇌ ENTB-CPLX + a holo aryl-carrier protein + adenosine 3',5'-bisphosphate  (intracellular)
   Genes: MetaCyc_GI4Q_1871_MONOMER

497. MNXR21150_i
   CoA + VC0771-MONOMER ⇌ CPLX-7944 + adenosine 3',5'-bisphosphate  (intracellular)
   Genes: MetaCyc_GI4Q_1871_MONOMER

498. MNXR62124_i
   (S)-4,5-dihydroxypentane-2,3-dione ⇌ (2R,4S)-2-methyl-2,4-dihydroxydihydrofuran-3-one  (intracellular)

499. MNXR62125_i
   H2O + (2R,4S)-2-methyl-2,4-dihydroxydihydrofuran-3-one ⇌ (2R,4S)-2-methyltetrahydrofuran-2,3,3,4-tetrol  (intracellular)

500. MNXR63492_i, EC 2.4.1.-
   myo-inositol + D-galactosylononitol ⇌ 1D-4-O-methyl-myo-inositol + galactinol  (intracellular)
   Genes: MetaCyc_GI4Q_1326_MONOMER

501. MNXR32942_i, EC 5.3.1.5
   aldehydo-D-xylose ⇌ D-xylulose  (intracellular)

502. MNXR5372_i, EC 2.7.1.17
   H(+) + D-xylulose 5-phosphate(2-) + ADP ⇌ ATP + D-xylulose  (intracellular)
   Genes: MetaCyc_GI4Q_1264_MONOMER or MetaCyc_GI4Q_1486_MONOMER

503. MNXR20666_i, EC 3.1.3.48
   H2O + a protein-L-tyrosine phosphate ⇌ a [protein]-L-tyrosine + phosphate  (intracellular)
   Genes: MetaCyc_GI4Q_460_MONOMER or MetaCyc_GI4Q_2665_MONOMER

504. MNXR20037_i, EC 5.3.3.14
   a cis-Δ3-decenoyl-[acp] ⇌ a trans-Δ2-decenoyl-[acp]  (intracellular)

505. MNXR9193_i, EC 5.4.99.28
   a tRNA pseudouridine32 ⇌ a tRNA uridine32  (intracellular)
   Genes: MetaCyc_GI4Q_2197_MONOMER

506. MNXR9197_i, EC 5.4.99.20
   a 23S rRNA pseudouridine2457 ⇌ a 23S rRNA uridine2457  (intracellular)
   Genes: MetaCyc_GI4Q_2197_MONOMER

507. MNXR9199_i, EC 5.4.99.22
   a pseudouridine2605 in 23S rRNA ⇌ a 23S rRNA uridine2605  (intracellular)
   Genes: MetaCyc_GI4Q_968_MONOMER or MetaCyc_GI4Q_2197_MONOMER

508. MNXR21745_i, EC 5.4.99.24
   a 23S rRNA pseudouridine955/2504/2580 ⇌ a 23S rRNA uridine955/2504/2580  (intracellular)
   Genes: MetaCyc_GI4Q_1102_MONOMER or MetaCyc_GI4Q_2197_MONOMER

509. MNXR9198_i, EC 5.4.99.21
   a 23S rRNA pseudouridine2604 ⇌ a uridine2604 in 23S rRNA  (intracellular)
   Genes: MetaCyc_GI4Q_2197_MONOMER

510. MNXR21744_i, EC 5.4.99.23
   a 23S rRNA pseudouridine1911/1915/1917 ⇌ a 23S rRNA uridine1911/1915/1917  (intracellular)
   Genes: MetaCyc_GI4Q_2197_MONOMER

511. MNXR20028_i, EC 4.2.99.18
   a 3'-terminal unsaturated sugar + a 5'-phosphopolynucleotide ⇌ a DNA containing abasic site  (intracellular)
   Genes: MetaCyc_GI4Q_2194_MONOMER

512. MNXR55552_i, EC 2.7.6.5
   H(+) + guanosine 3',5'-bis(diphosphate) + AMP ⇌ ATP + GDP(2-)  (intracellular)
   Genes: MetaCyc_GI4Q_410_MONOMER or MetaCyc_GI4Q_2177_MONOMER

513. MNXR63988_i, EC 1.17.4.-
   H2O + dGDP + an oxidized NrdH glutaredoxin-like protein ⇌ GDP(2-) + a reduced NrdH glutaredoxin-like protein  (intracellular)

514. MNXR63987_i, EC 1.17.4.-
   H2O + dADP + an oxidized NrdH glutaredoxin-like protein ⇌ ADP + a reduced NrdH glutaredoxin-like protein  (intracellular)

515. MNXR62119_i, EC 1.17.4.-
   CDP + an oxidized NrdH glutaredoxin-like protein ⇌ H2O + dCDP + a reduced NrdH glutaredoxin-like protein  (intracellular)

516. MNXR63986_i, EC 1.17.4.-
   UDP + a reduced NrdH glutaredoxin-like protein ⇌ H2O + dUDP + an oxidized NrdH glutaredoxin-like protein  (intracellular)

517. MNXR23438_i
   H2O + 7H-purine ⇌ 2 H(+) + 8-hydroxypurine  (intracellular)

518. MNXR23439_i
   H2O + 8-hydroxypurine ⇌ 6,8-dihydroxypurine  (intracellular)

519. MNXR23436_i
   H2O + hypoxanthine ⇌ 6,8-dihydroxypurine  (intracellular)

520. MNXR63612_i
   H2O + 6,8-dihydroxypurine ⇌ 4 H(+) + urate  (intracellular)

521. MNXR20822_i, EC 2.3.1.-
   a (R)-3-hydroxycerotoyl-[acp] ⇌ a trans-hexacos-2-enoyl-[acp] + H2O  (intracellular)

522. MNXR5721_i, EC 2.7.1.53
   H(+) + L-xylulose 5-phosphate(2-) + ADP ⇌ L-xylulose + ATP  (intracellular)
   Genes: MetaCyc_GI4Q_1771_MONOMER

523. MNXR63871_i
   ADP + single-stranded DNA + phosphate ⇌ a supercoiled duplex DNA + ATP  (intracellular)
   Genes: MetaCyc_GI4Q_296_MONOMER or MetaCyc_GI4Q_628_MONOMER or MetaCyc_GI4Q_1158_MONOMER or MetaCyc_GI4Q_1160_MONOMER or MetaCyc_GI4Q_1507_MONOMER or MetaCyc_GI4Q_1533_MONOMER or MetaCyc_GI4Q_1801_MONOMER or MetaCyc_GI4Q_1817_MONOMER or MetaCyc_GI4Q_1853_MONOMER or MetaCyc_GI4Q_2050_MONOMER or MetaCyc_GI4Q_2149_MONOMER or MetaCyc_GI4Q_3544_MONOMER

524. MNXR24206_i, EC 2.7.7.-
   an insertion sequence element IS30 ⇌ an insertion sequence IS30 with integrated transposon  (intracellular)
   Genes: MetaCyc_GI4Q_439_MONOMER or MetaCyc_GI4Q_945_MONOMER or MetaCyc_GI4Q_1120_MONOMER or MetaCyc_GI4Q_1172_MONOMER or MetaCyc_GI4Q_1339_MONOMER or MetaCyc_GI4Q_1703_MONOMER or MetaCyc_GI4Q_1973_MONOMER or MetaCyc_GI4Q_2470_MONOMER or MetaCyc_GI4Q_2471_MONOMER or MetaCyc_GI4Q_2674_MONOMER or MetaCyc_GI4Q_2675_MONOMER or MetaCyc_GI4Q_2676_MONOMER or MetaCyc_GI4Q_2677_MONOMER or MetaCyc_GI4Q_3137_MONOMER or MetaCyc_GI4Q_3390_MONOMER or MetaCyc_GI4Q_3449_MONOMER or MetaCyc_GI4Q_3467_MONOMER or MetaCyc_GI4Q_3472_MONOMER or MetaCyc_GI4Q_3475_MONOMER or MetaCyc_GI4Q_3476_MONOMER or MetaCyc_GI4Q_3485_MONOMER

525. MNXR23440_i
   H2O + 7H-purine ⇌ 2 H(+) + hypoxanthine  (intracellular)

526. MNXR24544_i, EC 2.3.1.-
   a (R)-3-hydroxylignoceroyl-[acp] ⇌ a trans-tetracos-2-enoyl-[acp] + H2O  (intracellular)

527. MNXR10991_i, EC 3.5.2.2
   H(+) + N-carbamoylglycine ⇌ hydantoin + H2O  (intracellular)
   Genes: MetaCyc_GI4Q_547_MONOMER or MetaCyc_GI4Q_1222_MONOMER

528. MNXR24494_i, EC 2.3.1.-
   a (R)-3-hydroxyarachidoyl-[acp] ⇌ a trans-eicos-2-enoyl-[acp] + H2O  (intracellular)

529. MNXR62082_i, EC 2.3.1.-
   phosphate + propanoyl-CoA ⇌ CoA + propanoyl phosphate  (intracellular)
   Genes: MetaCyc_GI4Q_2581_MONOMER

530. MNXR21182_i
   4 H2O + 2 a peptidoglycan dimer (mycobacteria) ⇌ H(+) + a peptidoglycan with D,D cross-links (mycobacteria) + 4 D-alanine zwitterion + ω, mono-trans,octa-cis-decaprenyl diphosphate  (intracellular)

531. MNXR21372_i, EC 2.4.1.-
   H(+) + ω, mono-trans,octa-cis-decaprenyl diphosphate + a peptidoglycan dimer (mycobacteria) ⇌ 2 N-acetylglucosamine--N-acetylmuramyl-(pentapeptide) pyrophosphoryl-decaprenol  (intracellular)

532. MNXR62270_i, EC 2.4.1.227
   H(+) + N-acetylglucosamine--N-acetylmuramyl-(pentapeptide) pyrophosphoryl-decaprenol + UDP ⇌ N-acetylmuramoyl-pentapeptide-diphospho-decaprenol + UDP-N-acetyl-alpha-D-glucosamine(2-)  (intracellular)
   Genes: MetaCyc_GI4Q_960_MONOMER

533. MNXR62269_i, EC 2.7.8.-
   UDP-N-acetylmuramoyl-L-alanyl-D-glutamyl-6-carboxy-L-lysyl-D-alanyl-D-alanine + trans,octacis-decaprenyl phosphate ⇌ N-acetylmuramoyl-pentapeptide-diphospho-decaprenol + UMP(2-)  (intracellular)
   Genes: MetaCyc_GI4Q_957_MONOMER

534. RXN-14025
   UMP(2-) + H2O ⇌ uridine + phosphate  (intracellular)
   Genes: MetaCyc_GI4Q_182_MONOMER

535. MNXR37391_i, EC 2.7.8.13
   ditrans,octacis-undecaprenyl phosphate + UDP-N-acetylmuramoyl-L-alanyl-γ-D-glutamyl-L-lysyl-D-alanine ⇌ N-acetylmuramoyl-L-alanyl-γ-D-glutamyl-L-lysyl- D-alanyl-diphosphoundecaprenol + UMP(2-)  (intracellular)
   Genes: MetaCyc_GI4Q_957_MONOMER

536. MNXR62354_i, EC 2.4.1.227
   H(+) + N-acetylmuramoyl-L-alanyl-D-glutamyl-L-lysyl-D-alanine-diphosphoundecaprenyl-N-acetylglucosamine + UDP ⇌ N-acetylmuramoyl-L-alanyl-γ-D-glutamyl-L-lysyl- D-alanyl-diphosphoundecaprenol + UDP-N-acetyl-alpha-D-glucosamine(2-)  (intracellular)
   Genes: MetaCyc_GI4Q_960_MONOMER

537. MNXR36198_i, EC 2.7.8.13
   UDP-N-acetylmuramoyl-L-alanyl-gamma-D-glutamyl-L-lysyl-D-alanyl-D-alanine(3-) + ditrans,octacis-undecaprenyl phosphate ⇌ undecaprenyldiphosphonato-N-acetylmuramoyl-L-alanyl-D-gamma-glutamyl-L-lysyl-D-alanyl-D-alanine + UMP(2-)  (intracellular)
   Genes: MetaCyc_GI4Q_957_MONOMER

538. MNXR21181_i
   4 H2O + 2 a peptidoglycan dimer (mycobacteria) ⇌ H(+) + a peptidoglycan with L,D cross-links (mycobacteria) + 4 D-alanine zwitterion + ω, mono-trans,octa-cis-decaprenyl diphosphate  (intracellular)

539. UDP-N-acetylmuramoyl-L-alanyl-D-glutamyl-6-carboxy-L-lysyl-D-alanyl-D-alanine carboxypeptidase (MNXR60968_i), EC 3.4.17.8
   D-alanine zwitterion + UDP-N-acetylmuramoyl-L-alanyl-D-glutamyl-meso-2,6-diaminoheptanedioate-D-alanine(4-) ⇌ UDP-N-acetylmuramoyl-L-alanyl-D-glutamyl-6-carboxy-L-lysyl-D-alanyl-D-alanine + H2O  (intracellular)
   Genes: MetaCyc_GI4Q_482_MONOMER or MetaCyc_GI4Q_1077_MONOMER or MetaCyc_GI4Q_1447_MONOMER or MetaCyc_GI4Q_2682_MONOMER

540. MNXR62356_i, EC 3.4.16.-
   H(+) + a peptidoglycan tetramer with L,D cross-links (L-lys-D-Asn-L-Lys) + 4 D-alanine zwitterion + Undecaprenyl diphosphate ⇌ 2 a peptidoglycan dimer (tetrapeptide) + 3 H2O  (intracellular)

541. D-Ala-D-Ala dipeptidase (MNXR612_i), EC 3.4.13.22, 3.4.17.14
   H2O + D-alanyl-D-alanine ⇌ 2 D-alanine zwitterion  (intracellular)
   Genes: MetaCyc_GI4Q_933_MONOMER

542. MNXR62348_i, EC 3.4.16.4
   a peptidoglycan dimer (meso-diaminopimelate containing) + 2 H2O ⇌ a peptidoglycan with D,D cross-links (meso-diaminopimelate containing) + 2 D-alanine zwitterion + Undecaprenyl diphosphate  (intracellular)
   Genes: MetaCyc_GI4Q_482_MONOMER or MetaCyc_GI4Q_1077_MONOMER or MetaCyc_GI4Q_1447_MONOMER

543. MNXR62358_i, EC 3.4.16.4
   H(+) + a peptidoglycan with D,D cross-link (E. faecium) + 4 D-alanine zwitterion + Undecaprenyl diphosphate ⇌ 2 a peptidoglycan dimer (E. faeciums) + 3 H2O  (intracellular)
   Genes: MetaCyc_GI4Q_482_MONOMER or MetaCyc_GI4Q_1077_MONOMER or MetaCyc_GI4Q_1447_MONOMER

544. MNXR62278_i, EC 3.4.16.4
   H(+) + a peptidoglycan with D,D cross-link (S. aureus) + 4 D-alanine zwitterion + Undecaprenyl diphosphate ⇌ 2 a peptidoglycan dimer (S. aureus) + 3 H2O  (intracellular)
   Genes: MetaCyc_GI4Q_482_MONOMER or MetaCyc_GI4Q_1077_MONOMER or MetaCyc_GI4Q_1447_MONOMER

545. MNXR35070_i, EC 3.4.17.14
   D-alanine zwitterion + UDP-N-acetylmuramoyl-L-alanyl-γ-D-glutamyl-L-lysyl-D-alanine ⇌ UDP-N-acetylmuramoyl-L-alanyl-gamma-D-glutamyl-L-lysyl-D-alanyl-D-alanine(3-) + H2O  (intracellular)
   Genes: MetaCyc_GI4Q_482_MONOMER or MetaCyc_GI4Q_1077_MONOMER or MetaCyc_GI4Q_1447_MONOMER

546. MNXR26369_i, EC 6.3.2.10
   H(+) + UDP-N-acetylmuramoyl-L-alanyl-gamma-D-glutamyl-L-lysyl-D-alanyl-D-alanine(3-) + ADP + phosphate ⇌ ATP + D-alanyl-D-alanine + UDP-N-acetylmuramoyl-L-alanyl-D-gamma-glutamyl-L-lysine(3-)  (intracellular)
   Genes: MetaCyc_GI4Q_956_MONOMER

547. MNXR19851_i, EC 3.4.16.4
   D-alanine zwitterion + a N-acetylglucosamine--N-acetylmuramyl-(tetrapeptide) pyrophosphoryl-undecaprenol ⇌ a lipid II + H2O  (intracellular)
   Genes: MetaCyc_GI4Q_482_MONOMER or MetaCyc_GI4Q_1077_MONOMER or MetaCyc_GI4Q_1447_MONOMER

548. MNXR61525_i, EC 2.4.1.129
   undecaprenyldiphosphonato-N-acetyl-(N-acetylglucosaminyl)muramoyl-L-alanyl-gamma-D-glutamyl-L-lysyl-D-alanyl-D-alanine + peptidoglycan ⇌ peptidoglycan + Undecaprenyl diphosphate  (intracellular)
   Genes: MetaCyc_GI4Q_2196_MONOMER

549. MNXR61699_i, EC 3.2.1.17
   H2O + peptidoglycan ⇌ N-acetyl-D-glucosamine + a peptidoglycan with cleaved N-acetyl-glucosamine  (intracellular)
   Genes: MetaCyc_GI4Q_1472_MONOMER

550. MNXR63920_i, EC 2.4.1.129
   H(+) + a peptidoglycan dimer (meso-diaminopimelate containing) + Undecaprenyl diphosphate ⇌ 2 N-acetylmuramoyl-L-alanyl-D-glutamyl-meso-2,6-diaminopimelyl-D-alanyl-D-alanine-diphosphoundecaprenyl-N-acetylglucosamine  (intracellular)
   Genes: MetaCyc_GI4Q_955_MONOMER

551. MNXR56429_i, EC 3.1.3.3
   H(+) + serine zwitterion + phosphate ⇌ H(+) + O-phosphonatooxyserine(2-) + H2O  (intracellular)
   Genes: MetaCyc_GI4Q_1681_MONOMER

552. MNXR62102_i, EC 2.5.1.17
   ATP + cob(I)yrinate a,c-diamide ⇌ adenosylcob(III)yrinate a,c-diamide + triphosphate(4-)  (intracellular)
   Genes: MetaCyc_GI4Q_2577_MONOMER

553. MNXR49556_i
   an epoxyqueuosine34 in tRNA ⇌ queuosine at position 34 of a tRNA  (intracellular)

554. MNXR49662_i, EC 3.2.1.4
   cellodextrin ⇌ cellulose + H2O  (intracellular)
   Genes: MetaCyc_GI4Q_877_MONOMER or MetaCyc_GI4Q_1640_MONOMER

555. MNXR24194_i, EC 5.99.1.-
   a DNA segment ⇌ a DNA segment in reverse orientation  (intracellular)
   Genes: MetaCyc_GI4Q_641_MONOMER or MetaCyc_GI4Q_1954_MONOMER

556. MNXR62226_i, EC 4.1.2.25
   glycolaldehyde + 2-amino-6-(hydroxymethyl)-7,8-dihydropteridin-4-ol ⇌ 7,8-dihydromonapterin  (intracellular)
   Genes: MetaCyc_GI4Q_1089_MONOMER

557. MNXR48354_i, EC 5.4.99.12
   a tRNA pseudouridine38-40 ⇌ a tRNA uridine38-40  (intracellular)
   Genes: MetaCyc_GI4Q_1946_MONOMER

558. MNXR30633_i, EC 3.5.1.90
   H2O + adenosylcobinamide ⇌ 1-amino-propan-2-ol + adenosylcobyrate  (intracellular)
   Genes: MetaCyc_GI4Q_1028_MONOMER or MetaCyc_GI4Q_1034_MONOMER

559. MNXR61842_i, EC 6.3.1.10
   H(+) + adenosylcobinamide + ADP + phosphate ⇌ 1-amino-propan-2-ol + ATP + adenosylcobyrate  (intracellular)
   Genes: MetaCyc_GI4Q_3018_MONOMER

560. MNXR61838_i, EC 5.99.1.3
   ATP + double-stranded DNA ⇌ a negatively supercoiled DNA + ADP + phosphate  (intracellular)
   Genes: MetaCyc_GI4Q_5_MONOMER or MetaCyc_GI4Q_6_MONOMER or MetaCyc_GI4Q_1934_MONOMER

561. MNXR9339_i, EC 3.1.3.73
   H2O + adenosylcobalamin 5'-phosphate ⇌ adenosylcobalamin + phosphate  (intracellular)
   Genes: MetaCyc_GI4Q_1923_MONOMER

562. MNXR24324_i, EC 3.1.13.1
   AMP + RNase II substrate with no poly-A tail ⇌ RNase II poly-A substrate mRNA  (intracellular)
   Genes: MetaCyc_GI4Q_986_MONOMER

563. beta-Lactamhydrolase (MNXR37040_i), EC 3.5.2.6
   beta-lactam + H2O ⇌ a substituted β-amino acid  (intracellular)
   Genes: MetaCyc_GI4Q_3304_MONOMER

564. MNXR63873_i, EC 2.7.7.-
   single-stranded DNA ⇌ a short RNA Segment  (intracellular)
   Genes: MetaCyc_GI4Q_2430_MONOMER

565. MNXR63637_i, EC 2.6.1.-
   H(+) + an aminated amine donor + vanillin ⇌ vanillylamine + a deaminated amine donor  (intracellular)
   Genes: MetaCyc_GI4Q_2093_MONOMER or MetaCyc_GI4Q_2964_MONOMER or MetaCyc_GI4Q_3076_MONOMER

566. MNXR23051_i, EC 2.1.1.246
   a [methyl-Co(III) methanol-specific corrinoid protein] + coenzyme M ⇌ a [Co(I) methanol-specific corrinoid protein] + methyl-CoM(1-)  (intracellular)
   Genes: MetaCyc_GI4Q_517_MONOMER or MetaCyc_GI4Q_751_MONOMER or MetaCyc_GI4Q_919_MONOMER or MetaCyc_GI4Q_1564_MONOMER or MetaCyc_GI4Q_1826_MONOMER or MetaCyc_GI4Q_2275_MONOMER or MetaCyc_GI4Q_2322_MONOMER or MetaCyc_GI4Q_2373_MONOMER

567. MNXR11325_i, EC 2.7.8.26
   H(+) + GMP(3-) + adenosylcobalamin 5'-phosphate ⇌ adenosylcobinamide-GDP + alpha-ribazole 5'-phosphate(2-)  (intracellular)
   Genes: MetaCyc_GI4Q_1881_MONOMER

568. MNXR21669_i, EC 4.2.1.-
   H2O + 5-chloro-4-hydroxy-2-oxopentanoate ⇌ 5-chloro-5-deoxy-D-ribonate  (intracellular)
   Genes: MetaCyc_GI4Q_1397_MONOMER

569. MNXR61477_i, EC 3.8.1.10, 3.8.1.2
   H2O + an (S)-2-haloacid ⇌ (R)-2-hydroxyacid + halide  (intracellular)
   Genes: MetaCyc_GI4Q_513_MONOMER

570. RXN-14006
   S-methyl-5-thio-D-ribulose 1-phosphate(2-) ⇌ 1-methylthio-xylulose 5-phosphate: C6H11O7PS  (intracellular)

571. BIOMASS_REACTION
   glycine + L-tyrosine zwitterion + L-aspartate(1-) + L-lysinium(1+) + L-threonine zwitterion + L-isoleucine zwitterion + L-leucine zwitterion + L-valine zwitterion + L-argininium(1+) + L-asparagine zwitterion + glutamate(1-) + L-glutamine zwitterion + L-proline + L-histidine zwitterion + L-alanine zwitterion + L-serine + L-cysteine zwitterion + L-methionine zwitterion + L-phenylalanine + L-tryptophan zwitterion + AMP + GMP(3-) + CMP + UMP(2-) + dAMP + dGMP(2-) + dCMP(2-) + dTMP + glycogen + ATP → ADP + phosphate + biomass  (biomass)

572. MNXR20341_i, EC 3.6.1.11
   H2O + long chain polyphosphate ⇌ long chain polyphosphate + phosphate  (intracellular)
   Genes: MetaCyc_GI4Q_2269_MONOMER or MetaCyc_GI4Q_2271_MONOMER

573. MNXR19827_i, EC 3.4.11.-, 3.4.11.2, 3.4.21.-
   polypeptide ⇌ 2 polypeptide  (intracellular)
   Genes: MetaCyc_GI4Q_344_MONOMER or MetaCyc_GI4Q_770_MONOMER or MetaCyc_GI4Q_1808_MONOMER or MetaCyc_GI4Q_2346_MONOMER